Pathway: Biosynthesis of secondary metabolites - Betaproteobacteria bacterium GR16-43 (part 1 of 2)
KEGG pathway beba01110
Organism: Betaproteobacteria bacterium GR16-43 (Prokaryotes > Bacteria > Betaproteobacteria > unclassified Betaproteobacteria)
Projected from a reference pathway through KEGG orthologs, so not all of it need apply to this organism.
Class: Pathway map

## Valine/isoleucine biosynthesis, pyruvate => valine / 2-oxobutanoate => isoleucine (module M00019, complete in this genome)
1) Pyruvate <=> (S)-2-Acetolactate. (S)-2-Acetolactate + CO2 <=> 2 Pyruvate (R00226, EC 2.2.1.6). Catalysed by acetolactate synthase I/II/III large subunit: BWI17_06785, BWI17_10480, BWI17_16520, BWI17_20375; acetolactate synthase I/III small subunit: BWI17_20370.
2) (S)-2-Acetolactate <=> 3-Hydroxy-3-methyl-2-oxobutanoic acid (R05071, EC 1.1.1.86). Catalysed by ketol-acid reductoisomerase: BWI17_20365.
3) 3-Hydroxy-3-methyl-2-oxobutanoic acid <=> (R)-2,3-Dihydroxy-3-methylbutanoate. (R)-2,3-Dihydroxy-3-methylbutanoate + NADP+ <=> 3-Hydroxy-3-methyl-2-oxobutanoic acid + NADPH + H+ (R04440, EC 1.1.1.86). Catalysed by ketol-acid reductoisomerase: BWI17_20365.
- Alternative to steps 2-3: (S)-2-Acetolactate => (R)-2,3-Dihydroxy-3-methylbutanoate. (R)-2,3-Dihydroxy-3-methylbutanoate + NADP+ <=> (S)-2-Acetolactate + NADPH + H+ (R04439, EC 1.1.1.86). Catalysed by ketol-acid reductoisomerase: BWI17_20365.
4) (R)-2,3-Dihydroxy-3-methylbutanoate <=> 3-Methyl-2-oxobutanoic acid. (R)-2,3-Dihydroxy-3-methylbutanoate <=> 3-Methyl-2-oxobutanoic acid + H2O (R04441, EC 4.2.1.9). Catalysed by dihydroxy-acid dehydratase: BWI17_04105.
5) 3-Methyl-2-oxobutanoic acid <=> L-Valine. L-Valine + 2-Oxoglutarate <=> 3-Methyl-2-oxobutanoic acid + L-Glutamate (R01214, EC 2.6.1.42). Catalysed by branched-chain amino acid aminotransferase: BWI17_12560.
6) New starting compound: 2-Oxobutanoate <=> (S)-2-Aceto-2-hydroxybutanoate. Pyruvate + 2-Oxobutanoate <=> (S)-2-Aceto-2-hydroxybutanoate + CO2 (R08648, EC 2.2.1.6). Catalysed by acetolactate synthase I/II/III large subunit: BWI17_06785, BWI17_10480, BWI17_16520, BWI17_20375; acetolactate synthase I/III small subunit: BWI17_20370.
7) (S)-2-Aceto-2-hydroxybutanoate <=> (R)-3-Hydroxy-3-methyl-2-oxopentanoate (R05069, EC 1.1.1.86). Catalysed by ketol-acid reductoisomerase: BWI17_20365.
8) (R)-3-Hydroxy-3-methyl-2-oxopentanoate <=> (R)-2,3-Dihydroxy-3-methylpentanoate. (R)-2,3-Dihydroxy-3-methylpentanoate + NADP+ <=> (R)-3-Hydroxy-3-methyl-2-oxopentanoate + NADPH + H+ (R05068, EC 1.1.1.86). Catalysed by ketol-acid reductoisomerase: BWI17_20365.
9) (R)-2,3-Dihydroxy-3-methylpentanoate <=> (S)-3-Methyl-2-oxopentanoic acid. (R)-2,3-Dihydroxy-3-methylpentanoate <=> (S)-3-Methyl-2-oxopentanoic acid + H2O (R05070, EC 4.2.1.9). Catalysed by dihydroxy-acid dehydratase: BWI17_04105.
10) (S)-3-Methyl-2-oxopentanoic acid <=> L-Isoleucine. L-Isoleucine + 2-Oxoglutarate <=> (S)-3-Methyl-2-oxopentanoic acid + L-Glutamate (R02199, EC 2.6.1.42). Catalysed by branched-chain amino acid aminotransferase: BWI17_12560.

## Histidine biosynthesis, PRPP => histidine (module M00026, complete in this genome)
1) 5-Phospho-alpha-D-ribose 1-diphosphate <=> 1-(5-Phospho-D-ribosyl)-ATP. 1-(5-Phospho-D-ribosyl)-ATP + Diphosphate <=> ATP + 5-Phospho-alpha-D-ribose 1-diphosphate (R01071, EC 2.4.2.17). Catalysed by ATP phosphoribosyltransferase: BWI17_08615; ATP phosphoribosyltransferase regulatory subunit: BWI17_12765.
2) 1-(5-Phospho-D-ribosyl)-ATP <=> Phosphoribosyl-AMP. 1-(5-Phospho-D-ribosyl)-ATP + H2O <=> Phosphoribosyl-AMP + Diphosphate (R04035, EC 3.6.1.31). Catalysed by phosphoribosyl-ATP pyrophosphohydrolase: BWI17_08655.
3) Phosphoribosyl-AMP <=> 5-(5-Phospho-D-ribosylaminoformimino)-1-(5-phosphoribosyl)-imidazole-4-carboxamide. Phosphoribosyl-AMP + H2O <=> 5-(5-Phospho-D-ribosylaminoformimino)-1-(5-phosphoribosyl)-imidazole-4-carboxamide (R04037, EC 3.5.4.19). Catalysed by phosphoribosyl-AMP cyclohydrolase: hisI (BWI17_08650).
4) 5-(5-Phospho-D-ribosylaminoformimino)-1-(5-phosphoribosyl)-imidazole-4-carboxamide <=> N-(5'-Phospho-D-1'-ribulosylformimino)-5-amino-1-(5''-phospho-D-ribosyl)-4-imidazolecarboxamide (R04640, EC 5.3.1.16). Catalysed by phosphoribosylformimino-5-aminoimidazole carboxamide ribotide isomerase: BWI17_08640.
5) N-(5'-Phospho-D-1'-ribulosylformimino)-5-amino-1-(5''-phospho-D-ribosyl)-4-imidazolecarboxamide <=> D-erythro-1-(Imidazol-4-yl)glycerol 3-phosphate. N-(5'-Phospho-D-1'-ribulosylformimino)-5-amino-1-(5''-phospho-D-ribosyl)-4-imidazolecarboxamide + L-Glutamine <=> D-erythro-1-(Imidazol-4-yl)glycerol 3-phosphate + 1-(5'-Phosphoribosyl)-5-amino-4-imidazolecarboxamide + L-Glutamate (R04558, EC 4.3.2.10). Catalysed by imidazole glycerol-phosphate synthase subunit HisF: BWI17_08645; imidazole glycerol-phosphate synthase subunit HisH: BWI17_08635.
6) D-erythro-1-(Imidazol-4-yl)glycerol 3-phosphate <=> 3-(Imidazol-4-yl)-2-oxopropyl phosphate. D-erythro-1-(Imidazol-4-yl)glycerol 3-phosphate <=> 3-(Imidazol-4-yl)-2-oxopropyl phosphate + H2O (R03457, EC 4.2.1.19). Catalysed by imidazoleglycerol-phosphate dehydratase: BWI17_08630.
7) 3-(Imidazol-4-yl)-2-oxopropyl phosphate <=> L-Histidinol phosphate. L-Histidinol phosphate + 2-Oxoglutarate <=> 3-(Imidazol-4-yl)-2-oxopropyl phosphate + L-Glutamate (R03243, EC 2.6.1.9). Catalysed by histidinol-phosphate aminotransferase: BWI17_08625, BWI17_13655.
8) L-Histidinol phosphate <=> L-Histidinol. L-Histidinol phosphate + H2O <=> L-Histidinol + Orthophosphate (R03013, EC 3.1.3.15). Catalysed by histidinol-phosphatase: BWI17_00300.
9) L-Histidinol <=> L-Histidinal. L-Histidinol + NAD+ <=> L-Histidinal + NADH + H+ (R03012, EC 1.1.1.23). Catalysed by histidinol dehydrogenase: BWI17_08620.
10) L-Histidinal <=> L-Histidine. L-Histidinal + H2O + NAD+ <=> L-Histidine + NADH + H+ (R01163, EC 1.1.1.23). Catalysed by histidinol dehydrogenase: BWI17_08620.

## Heme biosynthesis, plants and bacteria, glutamate => heme (module M00121, complete in this genome)
1) L-Glutamate <=> L-Glutamyl-tRNA(Glu). tRNA(Glu) + L-Glutamate + ATP <=> L-Glutamyl-tRNA(Glu) + Diphosphate + AMP (R05578, EC 6.1.1.17). Catalysed by glutamyl-tRNA synthetase: BWI17_18480.
2) L-Glutamyl-tRNA(Glu) <=> (S)-4-Amino-5-oxopentanoate. L-Glutamyl-tRNA(Glu) + NADPH + H+ <=> (S)-4-Amino-5-oxopentanoate + tRNA(Glu) + NADP+ (R04109, EC 1.2.1.70). Catalysed by glutamyl-tRNA reductase: BWI17_03440.
3) (S)-4-Amino-5-oxopentanoate <=> 5-Aminolevulinate. 5-Aminolevulinate <=> (S)-4-Amino-5-oxopentanoate (R02272, EC 5.4.3.8). Catalysed by glutamate-1-semialdehyde 2,1-aminomutase: BWI17_05115.
4) 5-Aminolevulinate <=> Porphobilinogen. 2 5-Aminolevulinate <=> Porphobilinogen + 2 H2O (R00036, EC 4.2.1.24). Catalysed by porphobilinogen synthase: BWI17_05145.
5) Porphobilinogen <=> Hydroxymethylbilane. 4 Porphobilinogen + H2O <=> Hydroxymethylbilane + 4 Ammonia (R00084, EC 2.5.1.61). Catalysed by hydroxymethylbilane synthase: BWI17_05835.
6) Hydroxymethylbilane <=> Uroporphyrinogen III. Hydroxymethylbilane <=> Uroporphyrinogen III + H2O (R03165, EC 4.2.1.75). Catalysed by uroporphyrinogen-III synthase: BWI17_05830.
7) Uroporphyrinogen III <=> Coproporphyrinogen III. Uroporphyrinogen III <=> Coproporphyrinogen III + 4 CO2 (R03197, EC 4.1.1.37). Catalysed by uroporphyrinogen decarboxylase: BWI17_05680.
8) Coproporphyrinogen III <=> Protoporphyrinogen IX. Coproporphyrinogen III + Oxygen <=> Protoporphyrinogen IX + 2 CO2 + 2 H2O (R03220, EC 1.3.3.3). Catalysed by coproporphyrinogen III oxidase: BWI17_04280. Alternatively: Coproporphyrinogen III + 2 S-Adenosyl-L-methionine <=> Protoporphyrinogen IX + 2 CO2 + 2 L-Methionine + 2 5'-Deoxyadenosine (R06895, EC 1.3.98.3). Catalysed by oxygen-independent coproporphyrinogen III oxidase: BWI17_21745.
9) Protoporphyrinogen IX => Protoporphyrin. Protoporphyrinogen IX + 3 Acceptor <=> Protoporphyrin + 3 Reduced acceptor (R12605, EC 1.3.99.-). Catalysed by protoporphyrinogen IX oxidase: BWI17_06675.
10) Protoporphyrin <=> Heme. Protoporphyrin + Fe2+ <=> Heme + 2 H+ (R00310, EC 4.98.1.1). Catalysed by protoporphyrin/coproporphyrin ferrochelatase: BWI17_18990.

## Shikimate pathway, phosphoenolpyruvate + erythrose-4P => chorismate (module M00022, complete in this genome)
1) Phosphoenolpyruvate + D-Erythrose 4-phosphate <=> 2-Dehydro-3-deoxy-D-arabino-heptonate 7-phosphate. Phosphoenolpyruvate + D-Erythrose 4-phosphate + H2O <=> 2-Dehydro-3-deoxy-D-arabino-heptonate 7-phosphate + Orthophosphate (R01826, EC 2.5.1.54). Catalysed by 3-deoxy-7-phosphoheptulonate synthase: BWI17_12650, BWI17_12655; 3-deoxy-7-phosphoheptulonate synthase: BWI17_12660.
2) 2-Dehydro-3-deoxy-D-arabino-heptonate 7-phosphate <=> 3-Dehydroquinate. 2-Dehydro-3-deoxy-D-arabino-heptonate 7-phosphate <=> 3-Dehydroquinate + Orthophosphate (R03083, EC 4.2.3.4). Catalysed by 3-dehydroquinate synthase: BWI17_05190.
3) 3-Dehydroquinate <=> 3-Dehydroshikimate. 3-Dehydroquinate <=> 3-Dehydroshikimate + H2O (R03084, EC 4.2.1.10). Catalysed by 3-dehydroquinate dehydratase II: BWI17_06820.
4) 3-Dehydroshikimate <=> Shikimate. Shikimate + NADP+ <=> 3-Dehydroshikimate + NADPH + H+ (R02413, EC 1.1.1.25). Catalysed by shikimate dehydrogenase: BWI17_06010.
5) Shikimate <=> Shikimate 3-phosphate. ATP + Shikimate <=> ADP + Shikimate 3-phosphate (R02412, EC 2.7.1.71). Catalysed by shikimate kinase: BWI17_05185.
6) Shikimate 3-phosphate <=> 5-O-(1-Carboxyvinyl)-3-phosphoshikimate. Phosphoenolpyruvate + Shikimate 3-phosphate <=> Orthophosphate + 5-O-(1-Carboxyvinyl)-3-phosphoshikimate (R03460, EC 2.5.1.19). Catalysed by 3-phosphoshikimate 1-carboxyvinyltransferase: BWI17_13665.
7) 5-O-(1-Carboxyvinyl)-3-phosphoshikimate <=> Chorismate. 5-O-(1-Carboxyvinyl)-3-phosphoshikimate <=> Chorismate + Orthophosphate (R01714, EC 4.2.3.5). Catalysed by chorismate synthase: BWI17_19240.

## Tryptophan biosynthesis, chorismate => tryptophan (module M00023, complete in this genome)
1) Chorismate <=> Anthranilate. Chorismate + Ammonia <=> Anthranilate + Pyruvate + H2O (R00985, EC 4.1.3.27). Catalysed by anthranilate synthase component I: BWI17_03080; anthranilate synthase component II: BWI17_03075. Alternatively: Chorismate + L-Glutamine <=> Anthranilate + Pyruvate + L-Glutamate (R00986, EC 4.1.3.27). Catalysed by anthranilate synthase component I: BWI17_03080; anthranilate synthase component II: BWI17_03075.
2) Anthranilate <=> N-(5-Phospho-D-ribosyl)anthranilate. N-(5-Phospho-D-ribosyl)anthranilate + Diphosphate <=> Anthranilate + 5-Phospho-alpha-D-ribose 1-diphosphate (R01073, EC 2.4.2.18). Catalysed by anthranilate phosphoribosyltransferase: BWI17_03070.
3) N-(5-Phospho-D-ribosyl)anthranilate <=> 1-(2-Carboxyphenylamino)-1-deoxy-D-ribulose 5-phosphate (R03509, EC 5.3.1.24). Catalysed by phosphoribosylanthranilate isomerase: BWI17_18675, BWI17_19100.
4) 1-(2-Carboxyphenylamino)-1-deoxy-D-ribulose 5-phosphate <=> Indoleglycerol phosphate. 1-(2-Carboxyphenylamino)-1-deoxy-D-ribulose 5-phosphate <=> Indoleglycerol phosphate + CO2 + H2O (R03508, EC 4.1.1.48). Catalysed by indole-3-glycerol phosphate synthase: trpC (BWI17_03065).
5) Indoleglycerol phosphate <=> L-Tryptophan. L-Serine + Indoleglycerol phosphate <=> L-Tryptophan + D-Glyceraldehyde 3-phosphate + H2O (R02722, EC 4.2.1.20). Catalysed by tryptophan synthase alpha chain: BWI17_19090; tryptophan synthase beta chain: BWI17_19095.

## Threonine biosynthesis, aspartate => homoserine => threonine (module M00018, complete in this genome)
1) L-Aspartate <=> 4-Phospho-L-aspartate. ATP + L-Aspartate <=> ADP + 4-Phospho-L-aspartate (R00480, EC 2.7.2.4). Catalysed by aspartate kinase: BWI17_21080.
2) 4-Phospho-L-aspartate <=> L-Aspartate 4-semialdehyde. L-Aspartate 4-semialdehyde + Orthophosphate + NADP+ <=> 4-Phospho-L-aspartate + NADPH + H+ (R02291, EC 1.2.1.11). Catalysed by aspartate-semialdehyde dehydrogenase: BWI17_19115.
3) L-Aspartate 4-semialdehyde <=> L-Homoserine. L-Homoserine + NAD+ <=> L-Aspartate 4-semialdehyde + NADH + H+ (R01773, EC 1.1.1.3). Catalysed by homoserine dehydrogenase: BWI17_14955. Alternatively: L-Homoserine + NADP+ <=> L-Aspartate 4-semialdehyde + NADPH + H+ (R01775, EC 1.1.1.3). Catalysed by homoserine dehydrogenase: BWI17_14955.
4) L-Homoserine <=> O-Phospho-L-homoserine. ATP + L-Homoserine <=> ADP + O-Phospho-L-homoserine (R01771, EC 2.7.1.39). Catalysed by homoserine kinase type II: BWI17_04470.
5) O-Phospho-L-homoserine <=> L-Threonine. O-Phospho-L-homoserine + H2O <=> L-Threonine + Orthophosphate (R01466, EC 4.2.3.1). Catalysed by threonine synthase: BWI17_14970.

## Ornithine-ammonia cycle (module M00978, complete in this genome)
1) Ammonia <=> L-Glutamine. ATP + L-Glutamate + Ammonia <=> ADP + Orthophosphate + L-Glutamine (R00253, EC 6.3.1.2). Catalysed by glutamine synthetase: BWI17_20760.
2) L-Glutamine <=> Carbamoyl phosphate. 2 ATP + L-Glutamine + HCO3- + H2O <=> 2 ADP + Orthophosphate + L-Glutamate + Carbamoyl phosphate (R00575, EC 6.3.5.5). Catalysed by carbamoyl-phosphate synthase large subunit: carB (BWI17_09910); carbamoyl-phosphate synthase small subunit: BWI17_09905.
3) Carbamoyl phosphate <=> L-Citrulline. Carbamoyl phosphate + L-Ornithine <=> Orthophosphate + L-Citrulline (R01398, EC 2.1.3.3). Catalysed by ornithine carbamoyltransferase: BWI17_08480.
4) L-Citrulline <=> N-(L-Arginino)succinate. ATP + L-Citrulline + L-Aspartate <=> AMP + Diphosphate + N-(L-Arginino)succinate (R01954, EC 6.3.4.5). Catalysed by argininosuccinate synthase: BWI17_08490.
5) N-(L-Arginino)succinate <=> L-Arginine. N-(L-Arginino)succinate <=> Fumarate + L-Arginine (R01086, EC 4.3.2.1). Catalysed by argininosuccinate lyase: BWI17_06050, BWI17_11170.
6) L-Arginine <=> CO2 + Ammonia. L-Arginine + 2 H2O <=> L-Ornithine + CO2 + 2 Ammonia (R13308, EC 3.5.3.27). Catalysed by arginine dihydrolase: BWI17_19060.

## Leucine biosynthesis, 2-oxoisovalerate => 2-oxoisocaproate (module M00432, complete in this genome)
1) 3-Methyl-2-oxobutanoic acid + Acetyl-CoA <=> alpha-Isopropylmalate. alpha-Isopropylmalate + CoA <=> Acetyl-CoA + 3-Methyl-2-oxobutanoic acid + H2O (R01213, EC 2.3.3.13). Catalysed by 2-isopropylmalate synthase: BWI17_20345.
2) alpha-Isopropylmalate <=> (2R,3S)-3-Isopropylmalate. alpha-Isopropylmalate <=> 2-Isopropylmaleate + H2O (R03968, EC 4.2.1.33). Catalysed by 3-isopropylmalate/(R)-2-methylmalate dehydratase large subunit: BWI17_16555, BWI17_19175; 3-isopropylmalate/(R)-2-methylmalate dehydratase small subunit: BWI17_16550, BWI17_19125. Then: (2R,3S)-3-Isopropylmalate <=> 2-Isopropylmaleate + H2O (R04001, EC 4.2.1.33). Catalysed by 3-isopropylmalate/(R)-2-methylmalate dehydratase large subunit: BWI17_16555, BWI17_19175; 3-isopropylmalate/(R)-2-methylmalate dehydratase small subunit: BWI17_16550, BWI17_19125.
3) (2R,3S)-3-Isopropylmalate => 4-Methyl-2-oxopentanoate. (2R,3S)-3-Isopropylmalate + NAD+ <=> (2S)-2-Isopropyl-3-oxosuccinate + NADH + H+ (R04426, EC 1.1.1.85). Catalysed by 3-isopropylmalate dehydrogenase: BWI17_19120. Then: 4-Methyl-2-oxopentanoate + CO2 <=> (2S)-2-Isopropyl-3-oxosuccinate (R01652). Non-enzymatic.

## dTDP-L-Rha biosynthesis, Glc-1P => dTDP-L-Rha (module M00793, complete in this genome)
1) D-Glucose 1-phosphate <=> dTDP-glucose. dTTP + D-Glucose 1-phosphate <=> Diphosphate + dTDP-glucose (R02328, EC 2.7.7.24). Catalysed by glucose-1-phosphate thymidylyltransferase: BWI17_04985.
2) dTDP-glucose <=> dTDP-4-oxo-6-deoxy-D-glucose. dTDP-glucose <=> dTDP-4-oxo-6-deoxy-D-glucose + H2O (R06513, EC 4.2.1.46). Catalysed by dTDP-glucose 4,6-dehydratase: BWI17_04990.
3) dTDP-4-oxo-6-deoxy-D-glucose <=> dTDP-4-dehydro-beta-L-rhamnose (R06514, EC 5.1.3.13). Catalysed by dTDP-4-dehydrorhamnose 3,5-epimerase: BWI17_04980.
4) dTDP-4-dehydro-beta-L-rhamnose <=> dTDP-L-rhamnose. dTDP-L-rhamnose + NADP+ <=> dTDP-4-dehydro-beta-L-rhamnose + NADPH + H+ (R02777, EC 1.1.1.133). Catalysed by dTDP-4-dehydrorhamnose reductase: BWI17_04975.

## Cysteine biosynthesis, serine => cysteine (module M00021, complete in this genome)
1) L-Serine <=> O-Acetyl-L-serine. L-Serine + Acetyl-CoA <=> O-Acetyl-L-serine + CoA (R00586, EC 2.3.1.30). Catalysed by serine O-acetyltransferase: BWI17_20595.
2) O-Acetyl-L-serine + Hydrogen sulfide <=> L-Cysteine. O-Acetyl-L-serine + Hydrogen sulfide <=> L-Cysteine + Acetate (R00897, EC 2.5.1.47). Catalysed by cysteine synthase: BWI17_07030.

## Photorespiration (module M00532, partly present)
1) D-Ribulose 1,5-bisphosphate <=> 2-Phosphoglycolate + 3-Phospho-D-glycerate. Reaction R03140. No gene is listed for this step.
2) 2-Phosphoglycolate <=> Glycolate. 2-Phosphoglycolate + H2O <=> Glycolate + Orthophosphate (R01334, EC 3.1.3.18). Catalysed by phosphoglycolate phosphatase: BWI17_01290, BWI17_03085, BWI17_15830.
3) Glycolate + Oxygen <=> Glyoxylate + Hydrogen peroxide (R00475, EC 1.1.3.15). Catalysed by glycolate dehydrogenase FAD-linked subunit: BWI17_00780, BWI17_00785; glycolate dehydrogenase FAD-binding subunit: BWI17_00775; glycolate dehydrogenase iron-sulfur subunit: BWI17_00765.
4) Hydrogen peroxide <=> Oxygen. 2 Hydrogen peroxide <=> Oxygen + 2 H2O (R00009, EC 1.11.1.6). Catalysed by catalase: BWI17_18140.
5) From the product of step 3: Glyoxylate + L-Glutamate <=> 2-Oxoglutarate + Glycine. Glycine + 2-Oxoglutarate <=> Glyoxylate + L-Glutamate (R00372, EC 2.6.1.44). Catalysed by alanine-glyoxylate transaminase / serine-glyoxylate transaminase / serine-pyruvate transaminase: BWI17_09195, BWI17_11080, BWI17_13840, BWI17_16065.
- Alternative to step 5: Glyoxylate => Glycine. L-Alanine + Glyoxylate <=> Pyruvate + Glycine (R00369, EC 2.6.1.44). Catalysed by alanine-glyoxylate transaminase / serine-glyoxylate transaminase / serine-pyruvate transaminase: BWI17_09195, BWI17_11080, BWI17_13840, BWI17_16065.
6) Glycine <=> L-Serine. 5,10-Methylenetetrahydrofolate + Glycine + H2O <=> Tetrahydrofolate + L-Serine (R00945, EC 2.1.2.1). Catalysed by glycine hydroxymethyltransferase: glyA (BWI17_13845), glyA (BWI17_18905).
7) L-Serine + Glyoxylate <=> Hydroxypyruvate + Glycine (R00588, EC 2.6.1.45). Catalysed by alanine-glyoxylate transaminase / serine-glyoxylate transaminase / serine-pyruvate transaminase: BWI17_09195, BWI17_11080, BWI17_13840, BWI17_16065.
8) Hydroxypyruvate <=> D-Glycerate. D-Glycerate + NAD+ <=> Hydroxypyruvate + NADH + H+ (R01388, EC 1.1.1.81). Catalysed by glyoxylate/hydroxypyruvate/2-ketogluconate reductase: BWI17_09500. Alternatively: D-Glycerate + NADP+ <=> Hydroxypyruvate + NADPH + H+ (R01392, EC 1.1.1.79, 1.1.1.81). Catalysed by glyoxylate/hydroxypyruvate/2-ketogluconate reductase: BWI17_09500.
9) D-Glycerate <=> 3-Phospho-D-glycerate. Reaction R01514. No gene is listed for this step.
10) From the product of step 7: Glycine <=> Ammonia. Glycine + Tetrahydrofolate + NAD+ <=> 5,10-Methylenetetrahydrofolate + Ammonia + CO2 + NADH + H+ (R01221, EC 1.4.1.27). Catalysed by glycine cleavage system P protein (glycine dehydrogenase): BWI17_14830; dihydrolipoyl dehydrogenase: BWI17_17500, BWI17_18835, BWI17_19775; glycine cleavage system T protein (aminomethyltransferase): BWI17_14820; glycine cleavage system H protein: BWI17_14825.

## Riboflavin biosynthesis, plants and bacteria, GTP => riboflavin/FMN/FAD (module M00125, partly present)
1) GTP <=> 2,5-Diamino-6-(5-phospho-D-ribosylamino)pyrimidin-4(3H)-one. GTP + 4 H2O <=> Formate + 2,5-Diamino-6-(5-phospho-D-ribosylamino)pyrimidin-4(3H)-one + 2 Orthophosphate (R00425, EC 3.5.4.25). Catalysed by 3,4-dihydroxy 2-butanone 4-phosphate synthase / GTP cyclohydrolase II: BWI17_18880.
2) 2,5-Diamino-6-(5-phospho-D-ribosylamino)pyrimidin-4(3H)-one <=> 5-Amino-6-(5'-phosphoribosylamino)uracil. 2,5-Diamino-6-(5-phospho-D-ribosylamino)pyrimidin-4(3H)-one + H2O <=> 5-Amino-6-(5'-phosphoribosylamino)uracil + Ammonia (R03459, EC 3.5.4.26). Catalysed by diaminohydroxyphosphoribosylaminopyrimidine deaminase / 5-amino-6-(5-phosphoribosylamino)uracil reductase: BWI17_18895.
3) 5-Amino-6-(5'-phosphoribosylamino)uracil <=> 5-Amino-6-(5'-phospho-D-ribitylamino)uracil. 5-Amino-6-(5'-phospho-D-ribitylamino)uracil + NADP+ <=> 5-Amino-6-(5'-phosphoribosylamino)uracil + NADPH + H+ (R03458, EC 1.1.1.193). Catalysed by diaminohydroxyphosphoribosylaminopyrimidine deaminase / 5-amino-6-(5-phosphoribosylamino)uracil reductase: BWI17_18895.
4) 5-Amino-6-(5'-phospho-D-ribitylamino)uracil <=> 5-Amino-6-(1-D-ribitylamino)uracil. Reaction R07280. No gene is listed for this step.
5) New starting compound: D-Ribulose 5-phosphate <=> L-3,4-Dihydroxybutan-2-one 4-phosphate. D-Ribulose 5-phosphate <=> L-3,4-Dihydroxybutan-2-one 4-phosphate + Formate (R07281, EC 4.1.99.12). Catalysed by 3,4-dihydroxy 2-butanone 4-phosphate synthase / GTP cyclohydrolase II: BWI17_18880.
6) 5-Amino-6-(1-D-ribitylamino)uracil + L-3,4-Dihydroxybutan-2-one 4-phosphate <=> 6,7-Dimethyl-8-(D-ribityl)lumazine. 5-Amino-6-(1-D-ribitylamino)uracil + L-3,4-Dihydroxybutan-2-one 4-phosphate <=> 6,7-Dimethyl-8-(D-ribityl)lumazine + 2 H2O + Orthophosphate (R04457, EC 2.5.1.78). Catalysed by 6,7-dimethyl-8-ribityllumazine synthase: BWI17_18875.
7) 6,7-Dimethyl-8-(D-ribityl)lumazine <=> Riboflavin. 2 6,7-Dimethyl-8-(D-ribityl)lumazine <=> Riboflavin + 5-Amino-6-(1-D-ribitylamino)uracil (R00066, EC 2.5.1.9). Catalysed by riboflavin synthase: BWI17_18890.
8) Riboflavin <=> FMN. ATP + Riboflavin <=> ADP + FMN (R00549, EC 2.7.1.26). Catalysed by riboflavin kinase / FMN adenylyltransferase: BWI17_08460.
9) FMN <=> FAD. ATP + FMN <=> Diphosphate + FAD (R00161, EC 2.7.7.2). Catalysed by riboflavin kinase / FMN adenylyltransferase: BWI17_08460.

## Ubiquinone biosynthesis, prokaryotes, chorismate (+ polyprenyl-PP) => ubiquinol (module M00117, partly present)
1) Chorismate <=> 4-Hydroxybenzoate. 4-Hydroxybenzoate + Pyruvate <=> Chorismate (R01302, EC 4.1.3.40). Catalysed by chorismate lyase: BWI17_04790.
2) 4-Hydroxybenzoate + all-trans-Polyprenyl diphosphate <=> 4-Hydroxy-3-polyprenylbenzoate. all-trans-Polyprenyl diphosphate + 4-Hydroxybenzoate <=> 4-Hydroxy-3-polyprenylbenzoate + Diphosphate (R05000, EC 2.5.1.39). Catalysed by 4-hydroxybenzoate polyprenyltransferase: BWI17_04785.
3) 4-Hydroxy-3-polyprenylbenzoate <=> 2-Polyprenylphenol. Reaction R04985. No gene is listed for this step.
4) 2-Polyprenylphenol <=> 2-Polyprenyl-6-hydroxyphenol. 2-Polyprenylphenol + NADPH + H+ + Oxygen <=> 2-Polyprenyl-6-hydroxyphenol + NADP+ + H2O (R08768, EC 1.14.13.240). Catalysed by 2-polyprenylphenol 6-hydroxylase: BWI17_03115.
5) 2-Polyprenyl-6-hydroxyphenol <=> 2-Polyprenyl-6-methoxyphenol. 2-Polyprenyl-6-hydroxyphenol + S-Adenosyl-L-methionine <=> 2-Polyprenyl-6-methoxyphenol + S-Adenosyl-L-homocysteine (R08769, EC 2.1.1.222). Catalysed by 2-polyprenyl-6-hydroxyphenyl methylase / 3-demethylubiquinone-9 3-methyltransferase: BWI17_13620.
6) 2-Polyprenyl-6-methoxyphenol <=> 2-Methoxy-6-all-trans-polyprenyl-1,4-benzoquinol. 2-Polyprenyl-6-methoxyphenol + Oxygen <=> 2-Methoxy-6-all-trans-polyprenyl-1,4-benzoquinol + H2O (R12658, EC 1.14.13.-). Catalysed by 2-octaprenyl-6-methoxyphenol hydroxylase: BWI17_03120.
7) 2-Methoxy-6-all-trans-polyprenyl-1,4-benzoquinol <=> 5-Methoxy-2-methyl-3-(all-trans-polyprenyl)benzene-1,4-diol. S-Adenosyl-L-methionine + 2-Methoxy-6-all-trans-polyprenyl-1,4-benzoquinol <=> S-Adenosyl-L-homocysteine + 5-Methoxy-2-methyl-3-(all-trans-polyprenyl)benzene-1,4-diol (R09737, EC 2.1.1.201). Catalysed by demethylmenaquinone methyltransferase / 2-methoxy-6-polyprenyl-1,4-benzoquinol methylase: BWI17_06385.
8) 5-Methoxy-2-methyl-3-(all-trans-polyprenyl)benzene-1,4-diol <=> 3-Demethylubiquinol. 5-Methoxy-2-methyl-3-(all-trans-polyprenyl)benzene-1,4-diol + Reduced acceptor + Oxygen <=> 3-Demethylubiquinol + Acceptor + H2O (R12067, EC 1.14.99.60). Catalysed by 3-demethoxyubiquinol 3-hydroxylase: BWI17_03055.
9) 3-Demethylubiquinol <=> Ubiquinol. S-Adenosyl-L-methionine + 3-Demethylubiquinol <=> S-Adenosyl-L-homocysteine + Ubiquinol (R12657, EC 2.1.1.64). Catalysed by 2-polyprenyl-6-hydroxyphenyl methylase / 3-demethylubiquinone-9 3-methyltransferase: BWI17_13620.

## C5 isoprenoid biosynthesis, non-mevalonate pathway (module M00096, partly present)
1) D-Glyceraldehyde 3-phosphate + Pyruvate <=> 1-Deoxy-D-xylulose 5-phosphate. Pyruvate + D-Glyceraldehyde 3-phosphate <=> 1-Deoxy-D-xylulose 5-phosphate + CO2 (R05636, EC 2.2.1.7). Catalysed by 1-deoxy-D-xylulose-5-phosphate synthase: BWI17_07755.
2) 1-Deoxy-D-xylulose 5-phosphate <=> 2-C-Methyl-D-erythritol 4-phosphate. 2-C-Methyl-D-erythritol 4-phosphate + NADP+ <=> 1-Deoxy-D-xylulose 5-phosphate + NADPH + H+ (R05688, EC 1.1.1.267). Catalysed by 1-deoxy-D-xylulose-5-phosphate reductoisomerase: BWI17_22065.
3) 2-C-Methyl-D-erythritol 4-phosphate <=> 4-(Cytidine 5'-diphospho)-2-C-methyl-D-erythritol. 2-C-Methyl-D-erythritol 4-phosphate + CTP <=> 4-(Cytidine 5'-diphospho)-2-C-methyl-D-erythritol + Diphosphate (R05633, EC 2.7.7.60). Catalysed by 2-C-methyl-D-erythritol 4-phosphate cytidylyltransferase: BWI17_13885.
4) 4-(Cytidine 5'-diphospho)-2-C-methyl-D-erythritol <=> 2-Phospho-4-(cytidine 5'-diphospho)-2-C-methyl-D-erythritol. 4-(Cytidine 5'-diphospho)-2-C-methyl-D-erythritol + ATP <=> 2-Phospho-4-(cytidine 5'-diphospho)-2-C-methyl-D-erythritol + ADP (R05634, EC 2.7.1.148). Catalysed by 4-diphosphocytidyl-2-C-methyl-D-erythritol kinase: BWI17_03290.
5) 2-Phospho-4-(cytidine 5'-diphospho)-2-C-methyl-D-erythritol <=> 2-C-Methyl-D-erythritol 2,4-cyclodiphosphate. 2-Phospho-4-(cytidine 5'-diphospho)-2-C-methyl-D-erythritol <=> 2-C-Methyl-D-erythritol 2,4-cyclodiphosphate + CMP (R05637, EC 4.6.1.12). Catalysed by 2-C-methyl-D-erythritol 2,4-cyclodiphosphate synthase: BWI17_13890.
6) 2-C-Methyl-D-erythritol 2,4-cyclodiphosphate <=> 1-Hydroxy-2-methyl-2-butenyl 4-diphosphate. 2-C-Methyl-D-erythritol 2,4-cyclodiphosphate + 2 Reduced ferredoxin <=> 1-Hydroxy-2-methyl-2-butenyl 4-diphosphate + H2O + 2 Oxidized ferredoxin (R08689, EC 1.17.7.1). Catalysed by (E)-4-hydroxy-3-methylbut-2-enyl-diphosphate synthase: BWI17_12715. Alternatively: 1-Hydroxy-2-methyl-2-butenyl 4-diphosphate + H2O + Oxidized flavodoxin <=> 2-C-Methyl-D-erythritol 2,4-cyclodiphosphate + Reduced flavodoxin (R10859, EC 1.17.7.3). Catalysed by (E)-4-hydroxy-3-methylbut-2-enyl-diphosphate synthase: BWI17_12715.
7) 1-Hydroxy-2-methyl-2-butenyl 4-diphosphate <=> Isopentenyl diphosphate. 1-Hydroxy-2-methyl-2-butenyl 4-diphosphate + 2 Reduced ferredoxin + 2 H+ <=> Isopentenyl diphosphate + 2 Oxidized ferredoxin + H2O (R05884, EC 1.17.7.4). Catalysed by 4-hydroxy-3-methylbut-2-en-1-yl diphosphate reductase: BWI17_08445.
8) Isopentenyl diphosphate <=> Dimethylallyl diphosphate. Reaction R01123. No gene is listed for this step.

## Lysine biosynthesis, DAP aminotransferase pathway, aspartate => lysine (module M00527, partly present)
1) L-Aspartate <=> 4-Phospho-L-aspartate. Reaction R00480 (BWI17_21080), as in step 1 of module M00018.
2) 4-Phospho-L-aspartate <=> L-Aspartate 4-semialdehyde. Reaction R02291 (BWI17_19115), as in step 2 of module M00018.
3) L-Aspartate 4-semialdehyde <=> (2S,4S)-4-Hydroxy-2,3,4,5-tetrahydrodipicolinate. L-Aspartate 4-semialdehyde + Pyruvate <=> (2S,4S)-4-Hydroxy-2,3,4,5-tetrahydrodipicolinate + H2O (R10147, EC 4.3.3.7). Catalysed by 4-hydroxy-tetrahydrodipicolinate synthase: BWI17_00145, BWI17_20680.
4) (2S,4S)-4-Hydroxy-2,3,4,5-tetrahydrodipicolinate <=> 2,3,4,5-Tetrahydrodipicolinate. 2,3,4,5-Tetrahydrodipicolinate + NAD+ + H2O <=> (2S,4S)-4-Hydroxy-2,3,4,5-tetrahydrodipicolinate + NADH + H+ (R04198, EC 1.17.1.8). Catalysed by 4-hydroxy-tetrahydrodipicolinate reductase: BWI17_09900. Alternatively: 2,3,4,5-Tetrahydrodipicolinate + NADP+ + H2O <=> (2S,4S)-4-Hydroxy-2,3,4,5-tetrahydrodipicolinate + NADPH + H+ (R04199, EC 1.17.1.8). Catalysed by 4-hydroxy-tetrahydrodipicolinate reductase: BWI17_09900.
5) 2,3,4,5-Tetrahydrodipicolinate <=> LL-2,6-Diaminoheptanedioate. Reaction R07613. No gene is listed for this step.
6) LL-2,6-Diaminoheptanedioate <=> meso-2,6-Diaminoheptanedioate (R02735, EC 5.1.1.7). Catalysed by diaminopimelate epimerase: BWI17_09115.
7) meso-2,6-Diaminoheptanedioate <=> L-Lysine. meso-2,6-Diaminoheptanedioate <=> L-Lysine + CO2 (R00451, EC 4.1.1.20). Catalysed by diaminopimelate decarboxylase: BWI17_06035.

## Glyoxylate cycle (module M00012, partly present)
1) Acetyl-CoA + Oxaloacetate <=> Citrate. Citrate + CoA <=> Acetyl-CoA + H2O + Oxaloacetate (R00351, EC 2.3.3.1, 2.3.3.5). Catalysed by citrate synthase: BWI17_17525; 2-methylcitrate synthase: BWI17_17580.
2) Citrate <=> cis-Aconitate. Citrate <=> cis-Aconitate + H2O (R01325, EC 4.2.1.3). Catalysed by aconitate hydratase: BWI17_17600, BWI17_17620.
3) cis-Aconitate <=> Isocitrate. Isocitrate <=> cis-Aconitate + H2O (R01900, EC 4.2.1.3). Catalysed by aconitate hydratase: BWI17_17600, BWI17_17620.
4) Isocitrate <=> Glyoxylate. Reaction R00479. No gene is listed for this step.
5) Acetyl-CoA + Glyoxylate <=> (S)-Malate. (S)-Malate + CoA <=> Acetyl-CoA + H2O + Glyoxylate (R00472, EC 2.3.3.9). Catalysed by malate synthase: BWI17_06075.
6) (S)-Malate <=> Oxaloacetate. (S)-Malate + NAD+ <=> Oxaloacetate + NADH + H+ (R00342, EC 1.1.1.37). Catalysed by malate dehydrogenase: BWI17_17685.

## Pantothenate biosynthesis, valine/L-aspartate => pantothenate (module M00119, partly present)
1) L-Valine <=> 3-Methyl-2-oxobutanoic acid. Reaction R01214 (BWI17_12560), as in step 5 of module M00019.
2) 3-Methyl-2-oxobutanoic acid <=> 2-Dehydropantoate. 5,10-Methylenetetrahydrofolate + 3-Methyl-2-oxobutanoic acid + H2O <=> Tetrahydrofolate + 2-Dehydropantoate (R01226, EC 2.1.2.11). Catalysed by 3-methyl-2-oxobutanoate hydroxymethyltransferase: BWI17_00250.
3) 2-Dehydropantoate <=> (R)-Pantoate. (R)-Pantoate + NADP+ <=> 2-Dehydropantoate + NADPH + H+ (R02472, EC 1.1.1.169). Catalysed by 2-dehydropantoate 2-reductase: BWI17_10260, BWI17_11065, BWI17_13850.
4) New starting compound: L-Aspartate <=> beta-Alanine. Reaction R00489. No gene is listed for this step.
5) (R)-Pantoate + beta-Alanine <=> Pantothenate. ATP + (R)-Pantoate + beta-Alanine <=> AMP + Diphosphate + Pantothenate (R02473, EC 6.3.2.1). Catalysed by pantoate--beta-alanine ligase: BWI17_00245.

## C10-C20 isoprenoid biosynthesis, bacteria (module M00364, partly present)
1) Dimethylallyl diphosphate + Isopentenyl diphosphate <=> Geranyl diphosphate. Dimethylallyl diphosphate + Isopentenyl diphosphate <=> Diphosphate + Geranyl diphosphate (R01658, EC 2.5.1.1). Catalysed by farnesyl diphosphate synthase: BWI17_07745.
2) Geranyl diphosphate + Isopentenyl diphosphate <=> trans,trans-Farnesyl diphosphate. Geranyl diphosphate + Isopentenyl diphosphate <=> Diphosphate + trans,trans-Farnesyl diphosphate (R02003, EC 2.5.1.10). Catalysed by farnesyl diphosphate synthase: BWI17_07745.
3) trans,trans-Farnesyl diphosphate + Isopentenyl diphosphate <=> Geranylgeranyl diphosphate. Reaction R02061. No gene is listed for this step.

## Further reactions
- 3-Oxo-OPC8-CoA <=> OPC6-CoA. OPC6-CoA + Acetyl-CoA <=> CoA + 3-Oxo-OPC8-CoA (R07891, EC 2.3.1.16). Catalysed by acetyl-CoA acyltransferase: BWI17_04635, BWI17_00960.
- 3-Oxo-OPC6-CoA <=> OPC4-CoA. OPC4-CoA + Acetyl-CoA <=> CoA + 3-Oxo-OPC6-CoA (R07895, EC 2.3.1.16). Catalysed by acetyl-CoA acyltransferase: BWI17_04635, BWI17_00960.
- 3-Oxo-OPC4-CoA <=> (+)-7-Isojasmonic acid CoA. (+)-7-Isojasmonic acid CoA + Acetyl-CoA <=> CoA + 3-Oxo-OPC4-CoA (R07899, EC 2.3.1.16). Catalysed by acetyl-CoA acyltransferase: BWI17_04635, BWI17_00960.
- Geranylgeranyl diphosphate <=> Prephytoene diphosphate. 2 Geranylgeranyl diphosphate <=> Diphosphate + Prephytoene diphosphate (R02065, EC 2.5.1.32). Catalysed by 15-cis-phytoene synthase: BWI17_12870.
- Prephytoene diphosphate <=> 15-cis-Phytoene. Prephytoene diphosphate <=> Diphosphate + 15-cis-Phytoene (R04218, EC 2.5.1.32). Catalysed by 15-cis-phytoene synthase: BWI17_12870.
- Acetyl-CoA <=> Acetoacetyl-CoA. 2 Acetyl-CoA <=> CoA + Acetoacetyl-CoA (R00238, EC 2.3.1.16, 2.3.1.9). Catalysed by acetyl-CoA C-acetyltransferase: BWI17_01035, BWI17_04635, BWI17_04770, BWI17_17055, BWI17_21030; acetyl-CoA acyltransferase: BWI17_04635, BWI17_00960.
- (5S,6S)-6-Amino-5-hydroxycyclohexa-1,3-diene-1-carboxylate <=> (1R,6S)-6-Amino-5-oxocyclohex-2-ene-1-carboxylate (R09707, EC 5.3.3.17). Catalysed by trans-2,3-dihydro-3-hydroxyanthranilate isomerase: BWI17_05895.
- 1,4-Dihydroxy-2-naphthoyl-CoA <=> 1,4-Dihydroxy-2-naphthoate. 1,4-Dihydroxy-2-naphthoyl-CoA + H2O <=> 1,4-Dihydroxy-2-naphthoate + CoA (R07262, EC 3.1.2.28). Catalysed by 1,4-dihydroxy-2-naphthoyl-CoA hydrolase: BWI17_15155.
- 1,4-Dihydroxy-2-naphthoate + all-trans-Polyprenyl diphosphate <=> Demethylmenaquinol. all-trans-Polyprenyl diphosphate + 1,4-Dihydroxy-2-naphthoate <=> Demethylmenaquinol + Diphosphate + CO2 (R10757, EC 2.5.1.74). Catalysed by 1,4-dihydroxy-2-naphthoate polyprenyltransferase: BWI17_13490.
- Demethylmenaquinol <=> Menaquinol. Demethylmenaquinol + S-Adenosyl-L-methionine <=> Menaquinol + S-Adenosyl-L-homocysteine (R09736, EC 2.1.1.163). Catalysed by demethylmenaquinone methyltransferase / 2-methoxy-6-polyprenyl-1,4-benzoquinol methylase: BWI17_06385.
- D-Fructose 6-phosphate <=> D-Mannose 6-phosphate. D-Mannose 6-phosphate <=> D-Fructose 6-phosphate (R00772, EC 5.3.1.8). Catalysed by mannose-1-phosphate guanylyltransferase / mannose-6-phosphate isomerase: BWI17_12800.
- D-Mannose 6-phosphate <=> D-Mannose 1-phosphate (R01818, EC 5.4.2.8). Catalysed by phosphomannomutase / phosphoglucomutase: BWI17_12395.
- D-Mannose 1-phosphate <=> GDP-mannose. GTP + D-Mannose 1-phosphate <=> Diphosphate + GDP-mannose (R00885, EC 2.7.7.13). Catalysed by mannose-1-phosphate guanylyltransferase / mannose-6-phosphate isomerase: BWI17_12800.
- Uroporphyrinogen III <=> Precorrin 2. 2 S-Adenosyl-L-methionine + Uroporphyrinogen III <=> 2 S-Adenosyl-L-homocysteine + Precorrin 2 (R03194, EC 2.1.1.107). Catalysed by uroporphyrin-III C-methyltransferase: BWI17_00015, BWI17_13295; uroporphyrin-III C-methyltransferase: BWI17_05825.
- Anthraniloyl-CoA <=> 2-Methylquinolin-4-ol. Anthraniloyl-CoA + 2 Malonyl-CoA <=> 2-Methylquinolin-4-ol + 3 CO2 + 3 CoA (R12049, EC 2.3.1.-). Catalysed by acyl carrier protein: BWI17_12635, BWI17_15890.
- Indoleglycerol phosphate <=> Indole. Indoleglycerol phosphate <=> Indole + D-Glyceraldehyde 3-phosphate (R02340, EC 4.2.1.20). Catalysed by tryptophan synthase alpha chain: BWI17_19090; tryptophan synthase beta chain: BWI17_19095.
- L-Methionine <=> S-Adenosyl-L-methionine. Orthophosphate + Diphosphate + S-Adenosyl-L-methionine <=> ATP + L-Methionine + H2O (R00177, EC 2.5.1.6). Catalysed by S-adenosylmethionine synthetase: BWI17_09135.
- Chorismate <=> Prephenate (R01715, EC 5.4.99.5). Catalysed by chorismate mutase / prephenate dehydratase: BWI17_13650.
- Prephenate <=> Phenylpyruvate. Prephenate <=> Phenylpyruvate + H2O + CO2 (R01373, EC 4.2.1.51). Catalysed by chorismate mutase / prephenate dehydratase: BWI17_13650.
- Phenylpyruvate <=> L-Phenylalanine. L-Phenylalanine + 2-Oxoglutarate <=> Phenylpyruvate + L-Glutamate (R00694, EC 2.6.1.1, 2.6.1.9). Catalysed by aspartate aminotransferase: BWI17_15790; histidinol-phosphate aminotransferase: BWI17_08625, BWI17_13655.
- L-Arogenate <=> L-Phenylalanine. L-Arogenate <=> L-Phenylalanine + H2O + CO2 (R00691, EC 4.2.1.51). Catalysed by chorismate mutase / prephenate dehydratase: BWI17_13650.
- L-Glutamate + L-Cysteine => gamma-L-Glutamyl-L-cysteine. ATP + L-Glutamate + L-Cysteine <=> ADP + Orthophosphate + gamma-L-Glutamyl-L-cysteine (R00894, EC 6.3.2.2). Catalysed by glutamate---cysteine ligase: BWI17_05870.
- L-Histidine => Hercynine. L-Histidine + 3 S-Adenosyl-L-methionine + H+ <=> Hercynine + 3 S-Adenosyl-L-homocysteine (R01169, EC 2.1.1.44). Catalysed by L-histidine Nalpha-methyltransferase: BWI17_19600.
- trans,trans-Farnesyl diphosphate <=> di-trans,poly-cis-Undecaprenyl diphosphate. trans,trans-Farnesyl diphosphate + 8 Isopentenyl diphosphate <=> di-trans,poly-cis-Undecaprenyl diphosphate + 8 Diphosphate (R06447, EC 2.5.1.31). Catalysed by undecaprenyl diphosphate synthase: BWI17_22075.
- trans,trans-Farnesyl diphosphate <=> all-trans-Octaprenyl diphosphate. trans,trans-Farnesyl diphosphate + 5 Isopentenyl diphosphate <=> all-trans-Octaprenyl diphosphate + 5 Diphosphate (R09248, EC 2.5.1.90). Catalysed by octaprenyl-diphosphate synthase: BWI17_10870.
- S-Farnesyl protein <=> Protein C-terminal S-farnesyl-L-cysteine. S-Farnesyl protein + H2O <=> Protein C-terminal S-farnesyl-L-cysteine + Peptide (R09845, EC 3.4.24.84). Catalysed by STE24 endopeptidase: BWI17_19880.
